Water-water cycle in an organism or community that the file does not name (part 59 of 206)
Subsystem of Model Exported from COBRA Toolbox (emilpaulitz/PCM), a genome-scale metabolic model of an organism or community that the file does not name. It holds 4779 reactions and 70 genes.

1368. photosystem II (PSII_h_EXP_217), EC 1.10.3.9
   2 H2O, water [chloroplast] + 4 H+, proton [chloroplast] + 4 Photon [chloroplast] + 2 Plastoquinone-9 [chloroplast] + 0.00847227 prot_G00024 [chloroplast] + 0.00585607 prot_G00137 [chloroplast] + 0.00852701 prot_G00232 [chloroplast] + 0.0043989 prot_G00284 [chloroplast] + 0.00411388 prot_G00503 [chloroplast] + 0.00354605 prot_G00579 [chloroplast] + 0.00334461 prot_G00816 [chloroplast] + 0.00721216 prot_G01079 [chloroplast] + 0.0106338 prot_G01365 [chloroplast] + 0.0118793 prot_G01589 [chloroplast] + 0.0033811 prot_G01684 [chloroplast] + 0.0170967 prot_G01731 [chloroplast] + 0.014829 prot_G01779 [chloroplast] + 0.0144323 prot_P56761 [chloroplast] + 0.00342562 prot_P56779 [chloroplast] + 0.00150243 prot_P56781 [chloroplast] + 0.0025454 prot_P56782 [chloroplast] + 0.00239724 prot_P56790 [chloroplast] + 0.00163125 prot_P60129 [chloroplast] + 0.00139477 prot_P61839 [chloroplast] + 0.00161446 prot_P62095 [chloroplast] + 0.00152104 prot_P62100 [chloroplast] + 0.00138054 prot_P62109 [chloroplast] + 0.00172321 prot_P62113 [chloroplast] -> O2, oxygen [chloroplast] + 4 H+, proton [thylakoidLumen] + 2 Plastoquinol-9 [chloroplast]
   Genes: ATTanz_1_CG10300 and ATTanz_1_CG10430 and ATTanz_1_CG11450 and ATTanz_1_CG11570 and ATTanz_1_1G15490 and ATTanz_1_1G42390 and ATTanz_1_1G59910 and ATTanz_1_1G70640 and ATTanz_1_2G14190 and ATTanz_1_2G29960 and ATTanz_1_3G30260 and ATTanz_1_4G28350 and ATTanz_1_5G66040 and AtCg00070 and AtCg00080 and AtCg00220 and AtCg00270 and AtCg00300 and AtCg00550 and AtCg00560 and AtCg00570 and AtCg00580 and AtCg00690 and AtCg00700

1369. photosystem II (PSII_h_EXP_2170), EC 1.10.3.9
   2 H2O, water [chloroplast] + 4 H+, proton [chloroplast] + 4 Photon [chloroplast] + 2 Plastoquinone-9 [chloroplast] + 0.00847227 prot_G00024 [chloroplast] + 0.00585607 prot_G00137 [chloroplast] + 0.00852701 prot_G00232 [chloroplast] + 0.0043989 prot_G00284 [chloroplast] + 0.00411388 prot_G00503 [chloroplast] + 0.00354605 prot_G00579 [chloroplast] + 0.00334461 prot_G00816 [chloroplast] + 0.00747528 prot_G01199 [chloroplast] + 0.0106338 prot_G01365 [chloroplast] + 0.0033811 prot_G01568 [chloroplast] + 0.0266649 prot_G01619 [chloroplast] + 0.0118793 prot_G01706 [chloroplast] + 0.0170967 prot_G01717 [chloroplast] + 0.0144323 prot_P56761 [chloroplast] + 0.00342562 prot_P56779 [chloroplast] + 0.00150243 prot_P56781 [chloroplast] + 0.0025454 prot_P56782 [chloroplast] + 0.00239724 prot_P56790 [chloroplast] + 0.00163125 prot_P60129 [chloroplast] + 0.00139477 prot_P61839 [chloroplast] + 0.00161446 prot_P62095 [chloroplast] + 0.00152104 prot_P62100 [chloroplast] + 0.00138054 prot_P62109 [chloroplast] + 0.00172321 prot_P62113 [chloroplast] -> O2, oxygen [chloroplast] + 4 H+, proton [thylakoidLumen] + 2 Plastoquinol-9 [chloroplast]
   Genes: ATTanz_1_CG10190 and ATTanz_1_CG10500 and ATTanz_1_CG10940 and ATTanz_1_CG11150 and ATTanz_1_1G15490 and ATTanz_1_1G42390 and ATTanz_1_1G59910 and ATTanz_1_1G70640 and ATTanz_1_2G14190 and ATTanz_1_2G29960 and ATTanz_1_3G30260 and ATTanz_1_4G14150 and ATTanz_1_5G66040 and AtCg00070 and AtCg00080 and AtCg00220 and AtCg00270 and AtCg00300 and AtCg00550 and AtCg00560 and AtCg00570 and AtCg00580 and AtCg00690 and AtCg00700

1370. photosystem II (PSII_h_EXP_2171), EC 1.10.3.9
   2 H2O, water [chloroplast] + 4 H+, proton [chloroplast] + 4 Photon [chloroplast] + 2 Plastoquinone-9 [chloroplast] + 0.00847227 prot_G00024 [chloroplast] + 0.00585607 prot_G00137 [chloroplast] + 0.00852701 prot_G00232 [chloroplast] + 0.0043989 prot_G00284 [chloroplast] + 0.00411388 prot_G00503 [chloroplast] + 0.00354605 prot_G00579 [chloroplast] + 0.00334461 prot_G00816 [chloroplast] + 0.00747528 prot_G01199 [chloroplast] + 0.0106338 prot_G01365 [chloroplast] + 0.0266649 prot_G01619 [chloroplast] + 0.0170967 prot_G01639 [chloroplast] + 0.0118793 prot_G01706 [chloroplast] + 0.0033811 prot_G01740 [chloroplast] + 0.0144323 prot_P56761 [chloroplast] + 0.00342562 prot_P56779 [chloroplast] + 0.00150243 prot_P56781 [chloroplast] + 0.0025454 prot_P56782 [chloroplast] + 0.00239724 prot_P56790 [chloroplast] + 0.00163125 prot_P60129 [chloroplast] + 0.00139477 prot_P61839 [chloroplast] + 0.00161446 prot_P62095 [chloroplast] + 0.00152104 prot_P62100 [chloroplast] + 0.00138054 prot_P62109 [chloroplast] + 0.00172321 prot_P62113 [chloroplast] -> O2, oxygen [chloroplast] + 4 H+, proton [thylakoidLumen] + 2 Plastoquinol-9 [chloroplast]
   Genes: ATTanz_1_CG10190 and ATTanz_1_CG10500 and ATTanz_1_CG10930 and ATTanz_1_CG11160 and ATTanz_1_1G15490 and ATTanz_1_1G42390 and ATTanz_1_1G59910 and ATTanz_1_1G70640 and ATTanz_1_2G14190 and ATTanz_1_2G29960 and ATTanz_1_3G30260 and ATTanz_1_4G14150 and ATTanz_1_5G66040 and AtCg00070 and AtCg00080 and AtCg00220 and AtCg00270 and AtCg00300 and AtCg00550 and AtCg00560 and AtCg00570 and AtCg00580 and AtCg00690 and AtCg00700

1371. photosystem II (PSII_h_EXP_2172), EC 1.10.3.9
   2 H2O, water [chloroplast] + 4 H+, proton [chloroplast] + 4 Photon [chloroplast] + 2 Plastoquinone-9 [chloroplast] + 0.00847227 prot_G00024 [chloroplast] + 0.00585607 prot_G00137 [chloroplast] + 0.00852701 prot_G00232 [chloroplast] + 0.0043989 prot_G00284 [chloroplast] + 0.00411388 prot_G00503 [chloroplast] + 0.00354605 prot_G00579 [chloroplast] + 0.00334461 prot_G00816 [chloroplast] + 0.00747528 prot_G01199 [chloroplast] + 0.0106338 prot_G01365 [chloroplast] + 0.0162694 prot_G01576 [chloroplast] + 0.0266649 prot_G01619 [chloroplast] + 0.0118793 prot_G01706 [chloroplast] + 0.0033811 prot_G01765 [chloroplast] + 0.0144323 prot_P56761 [chloroplast] + 0.00342562 prot_P56779 [chloroplast] + 0.00150243 prot_P56781 [chloroplast] + 0.0025454 prot_P56782 [chloroplast] + 0.00239724 prot_P56790 [chloroplast] + 0.00163125 prot_P60129 [chloroplast] + 0.00139477 prot_P61839 [chloroplast] + 0.00161446 prot_P62095 [chloroplast] + 0.00152104 prot_P62100 [chloroplast] + 0.00138054 prot_P62109 [chloroplast] + 0.00172321 prot_P62113 [chloroplast] -> O2, oxygen [chloroplast] + 4 H+, proton [thylakoidLumen] + 2 Plastoquinol-9 [chloroplast]
   Genes: ATTanz_1_CG10190 and ATTanz_1_CG10500 and ATTanz_1_CG10730 and ATTanz_1_CG11360 and ATTanz_1_1G15490 and ATTanz_1_1G42390 and ATTanz_1_1G59910 and ATTanz_1_1G70640 and ATTanz_1_2G14190 and ATTanz_1_2G29960 and ATTanz_1_3G30260 and ATTanz_1_4G14150 and ATTanz_1_5G66040 and AtCg00070 and AtCg00080 and AtCg00220 and AtCg00270 and AtCg00300 and AtCg00550 and AtCg00560 and AtCg00570 and AtCg00580 and AtCg00690 and AtCg00700

1372. photosystem II (PSII_h_EXP_2173), EC 1.10.3.9
   2 H2O, water [chloroplast] + 4 H+, proton [chloroplast] + 4 Photon [chloroplast] + 2 Plastoquinone-9 [chloroplast] + 0.00847227 prot_G00024 [chloroplast] + 0.00585607 prot_G00137 [chloroplast] + 0.00852701 prot_G00232 [chloroplast] + 0.0043989 prot_G00284 [chloroplast] + 0.00411388 prot_G00503 [chloroplast] + 0.00354605 prot_G00579 [chloroplast] + 0.00334461 prot_G00816 [chloroplast] + 0.00747528 prot_G01199 [chloroplast] + 0.0106338 prot_G01365 [chloroplast] + 0.0170967 prot_G01717 [chloroplast] + 0.0118793 prot_G01726 [chloroplast] + 0.0033811 prot_G01740 [chloroplast] + 0.014829 prot_G01779 [chloroplast] + 0.0144323 prot_P56761 [chloroplast] + 0.00342562 prot_P56779 [chloroplast] + 0.00150243 prot_P56781 [chloroplast] + 0.0025454 prot_P56782 [chloroplast] + 0.00239724 prot_P56790 [chloroplast] + 0.00163125 prot_P60129 [chloroplast] + 0.00139477 prot_P61839 [chloroplast] + 0.00161446 prot_P62095 [chloroplast] + 0.00152104 prot_P62100 [chloroplast] + 0.00138054 prot_P62109 [chloroplast] + 0.00172321 prot_P62113 [chloroplast] -> O2, oxygen [chloroplast] + 4 H+, proton [thylakoidLumen] + 2 Plastoquinol-9 [chloroplast]
   Genes: ATTanz_1_CG10040 and ATTanz_1_CG10430 and ATTanz_1_CG11150 and ATTanz_1_CG11160 and ATTanz_1_1G15490 and ATTanz_1_1G42390 and ATTanz_1_1G59910 and ATTanz_1_1G70640 and ATTanz_1_2G14190 and ATTanz_1_2G29960 and ATTanz_1_3G30260 and ATTanz_1_4G14150 and ATTanz_1_5G66040 and AtCg00070 and AtCg00080 and AtCg00220 and AtCg00270 and AtCg00300 and AtCg00550 and AtCg00560 and AtCg00570 and AtCg00580 and AtCg00690 and AtCg00700

1373. photosystem II (PSII_h_EXP_2174), EC 1.10.3.9
   2 H2O, water [chloroplast] + 4 H+, proton [chloroplast] + 4 Photon [chloroplast] + 2 Plastoquinone-9 [chloroplast] + 0.00847227 prot_G00024 [chloroplast] + 0.00585607 prot_G00137 [chloroplast] + 0.00852701 prot_G00232 [chloroplast] + 0.0043989 prot_G00284 [chloroplast] + 0.00411388 prot_G00503 [chloroplast] + 0.00354605 prot_G00579 [chloroplast] + 0.00334461 prot_G00816 [chloroplast] + 0.00747528 prot_G01199 [chloroplast] + 0.0106338 prot_G01365 [chloroplast] + 0.0033811 prot_G01568 [chloroplast] + 0.0106965 prot_G01588 [chloroplast] + 0.0170967 prot_G01639 [chloroplast] + 0.0266649 prot_G01698 [chloroplast] + 0.0144323 prot_P56761 [chloroplast] + 0.00342562 prot_P56779 [chloroplast] + 0.00150243 prot_P56781 [chloroplast] + 0.0025454 prot_P56782 [chloroplast] + 0.00239724 prot_P56790 [chloroplast] + 0.00163125 prot_P60129 [chloroplast] + 0.00139477 prot_P61839 [chloroplast] + 0.00161446 prot_P62095 [chloroplast] + 0.00152104 prot_P62100 [chloroplast] + 0.00138054 prot_P62109 [chloroplast] + 0.00172321 prot_P62113 [chloroplast] -> O2, oxygen [chloroplast] + 4 H+, proton [thylakoidLumen] + 2 Plastoquinol-9 [chloroplast]
   Genes: ATTanz_1_CG10360 and ATTanz_1_CG10540 and ATTanz_1_CG10930 and ATTanz_1_CG10940 and ATTanz_1_1G15490 and ATTanz_1_1G42390 and ATTanz_1_1G59910 and ATTanz_1_1G70640 and ATTanz_1_2G14190 and ATTanz_1_2G29960 and ATTanz_1_3G30260 and ATTanz_1_4G14150 and ATTanz_1_5G66040 and AtCg00070 and AtCg00080 and AtCg00220 and AtCg00270 and AtCg00300 and AtCg00550 and AtCg00560 and AtCg00570 and AtCg00580 and AtCg00690 and AtCg00700

1374. photosystem II (PSII_h_EXP_2175), EC 1.10.3.9
   2 H2O, water [chloroplast] + 4 H+, proton [chloroplast] + 4 Photon [chloroplast] + 2 Plastoquinone-9 [chloroplast] + 0.00847227 prot_G00024 [chloroplast] + 0.00585607 prot_G00137 [chloroplast] + 0.00852701 prot_G00232 [chloroplast] + 0.0043989 prot_G00284 [chloroplast] + 0.00411388 prot_G00503 [chloroplast] + 0.00354605 prot_G00579 [chloroplast] + 0.00334461 prot_G00816 [chloroplast] + 0.00747528 prot_G01199 [chloroplast] + 0.0106338 prot_G01365 [chloroplast] + 0.0033811 prot_G01568 [chloroplast] + 0.0118793 prot_G01589 [chloroplast] + 0.0170967 prot_G01601 [chloroplast] + 0.0266649 prot_G01619 [chloroplast] + 0.0144323 prot_P56761 [chloroplast] + 0.00342562 prot_P56779 [chloroplast] + 0.00150243 prot_P56781 [chloroplast] + 0.0025454 prot_P56782 [chloroplast] + 0.00239724 prot_P56790 [chloroplast] + 0.00163125 prot_P60129 [chloroplast] + 0.00139477 prot_P61839 [chloroplast] + 0.00161446 prot_P62095 [chloroplast] + 0.00152104 prot_P62100 [chloroplast] + 0.00138054 prot_P62109 [chloroplast] + 0.00172321 prot_P62113 [chloroplast] -> O2, oxygen [chloroplast] + 4 H+, proton [thylakoidLumen] + 2 Plastoquinol-9 [chloroplast]
   Genes: ATTanz_1_CG10300 and ATTanz_1_CG10500 and ATTanz_1_CG10940 and ATTanz_1_CG11030 and ATTanz_1_1G15490 and ATTanz_1_1G42390 and ATTanz_1_1G59910 and ATTanz_1_1G70640 and ATTanz_1_2G14190 and ATTanz_1_2G29960 and ATTanz_1_3G30260 and ATTanz_1_4G14150 and ATTanz_1_5G66040 and AtCg00070 and AtCg00080 and AtCg00220 and AtCg00270 and AtCg00300 and AtCg00550 and AtCg00560 and AtCg00570 and AtCg00580 and AtCg00690 and AtCg00700

1375. photosystem II (PSII_h_EXP_2176), EC 1.10.3.9
   2 H2O, water [chloroplast] + 4 H+, proton [chloroplast] + 4 Photon [chloroplast] + 2 Plastoquinone-9 [chloroplast] + 0.00847227 prot_G00024 [chloroplast] + 0.00585607 prot_G00137 [chloroplast] + 0.00852701 prot_G00232 [chloroplast] + 0.0043989 prot_G00284 [chloroplast] + 0.00411388 prot_G00503 [chloroplast] + 0.00354605 prot_G00579 [chloroplast] + 0.00334461 prot_G00816 [chloroplast] + 0.00747528 prot_G01199 [chloroplast] + 0.0106338 prot_G01365 [chloroplast] + 0.0118793 prot_G01589 [chloroplast] + 0.0266649 prot_G01619 [chloroplast] + 0.0033811 prot_G01636 [chloroplast] + 0.0170967 prot_G01639 [chloroplast] + 0.0144323 prot_P56761 [chloroplast] + 0.00342562 prot_P56779 [chloroplast] + 0.00150243 prot_P56781 [chloroplast] + 0.0025454 prot_P56782 [chloroplast] + 0.00239724 prot_P56790 [chloroplast] + 0.00163125 prot_P60129 [chloroplast] + 0.00139477 prot_P61839 [chloroplast] + 0.00161446 prot_P62095 [chloroplast] + 0.00152104 prot_P62100 [chloroplast] + 0.00138054 prot_P62109 [chloroplast] + 0.00172321 prot_P62113 [chloroplast] -> O2, oxygen [chloroplast] + 4 H+, proton [thylakoidLumen] + 2 Plastoquinol-9 [chloroplast]
   Genes: ATTanz_1_CG10300 and ATTanz_1_CG10500 and ATTanz_1_CG10930 and ATTanz_1_CG11040 and ATTanz_1_1G15490 and ATTanz_1_1G42390 and ATTanz_1_1G59910 and ATTanz_1_1G70640 and ATTanz_1_2G14190 and ATTanz_1_2G29960 and ATTanz_1_3G30260 and ATTanz_1_4G14150 and ATTanz_1_5G66040 and AtCg00070 and AtCg00080 and AtCg00220 and AtCg00270 and AtCg00300 and AtCg00550 and AtCg00560 and AtCg00570 and AtCg00580 and AtCg00690 and AtCg00700

1376. photosystem II (PSII_h_EXP_2177), EC 1.10.3.9
   2 H2O, water [chloroplast] + 4 H+, proton [chloroplast] + 4 Photon [chloroplast] + 2 Plastoquinone-9 [chloroplast] + 0.00847227 prot_G00024 [chloroplast] + 0.00585607 prot_G00137 [chloroplast] + 0.00852701 prot_G00232 [chloroplast] + 0.0043989 prot_G00284 [chloroplast] + 0.00411388 prot_G00503 [chloroplast] + 0.00354605 prot_G00579 [chloroplast] + 0.00334461 prot_G00816 [chloroplast] + 0.00747528 prot_G01199 [chloroplast] + 0.0106338 prot_G01365 [chloroplast] + 0.0162694 prot_G01576 [chloroplast] + 0.0033811 prot_G01664 [chloroplast] + 0.0266649 prot_G01696 [chloroplast] + 0.0118793 prot_G01706 [chloroplast] + 0.0144323 prot_P56761 [chloroplast] + 0.00342562 prot_P56779 [chloroplast] + 0.00150243 prot_P56781 [chloroplast] + 0.0025454 prot_P56782 [chloroplast] + 0.00239724 prot_P56790 [chloroplast] + 0.00163125 prot_P60129 [chloroplast] + 0.00139477 prot_P61839 [chloroplast] + 0.00161446 prot_P62095 [chloroplast] + 0.00152104 prot_P62100 [chloroplast] + 0.00138054 prot_P62109 [chloroplast] + 0.00172321 prot_P62113 [chloroplast] -> O2, oxygen [chloroplast] + 4 H+, proton [thylakoidLumen] + 2 Plastoquinol-9 [chloroplast]
   Genes: ATTanz_1_CG10190 and ATTanz_1_CG10590 and ATTanz_1_CG10730 and ATTanz_1_CG11260 and ATTanz_1_1G15490 and ATTanz_1_1G42390 and ATTanz_1_1G59910 and ATTanz_1_1G70640 and ATTanz_1_2G14190 and ATTanz_1_2G29960 and ATTanz_1_3G30260 and ATTanz_1_4G14150 and ATTanz_1_5G66040 and AtCg00070 and AtCg00080 and AtCg00220 and AtCg00270 and AtCg00300 and AtCg00550 and AtCg00560 and AtCg00570 and AtCg00580 and AtCg00690 and AtCg00700

1377. photosystem II (PSII_h_EXP_2178), EC 1.10.3.9
   2 H2O, water [chloroplast] + 4 H+, proton [chloroplast] + 4 Photon [chloroplast] + 2 Plastoquinone-9 [chloroplast] + 0.00847227 prot_G00024 [chloroplast] + 0.00585607 prot_G00137 [chloroplast] + 0.00852701 prot_G00232 [chloroplast] + 0.0043989 prot_G00284 [chloroplast] + 0.00411388 prot_G00503 [chloroplast] + 0.00354605 prot_G00579 [chloroplast] + 0.00334461 prot_G00816 [chloroplast] + 0.00747528 prot_G01199 [chloroplast] + 0.0106338 prot_G01365 [chloroplast] + 0.0118793 prot_G01575 [chloroplast] + 0.0170967 prot_G01601 [chloroplast] + 0.0033811 prot_G01636 [chloroplast] + 0.0266649 prot_G01696 [chloroplast] + 0.0144323 prot_P56761 [chloroplast] + 0.00342562 prot_P56779 [chloroplast] + 0.00150243 prot_P56781 [chloroplast] + 0.0025454 prot_P56782 [chloroplast] + 0.00239724 prot_P56790 [chloroplast] + 0.00163125 prot_P60129 [chloroplast] + 0.00139477 prot_P61839 [chloroplast] + 0.00161446 prot_P62095 [chloroplast] + 0.00152104 prot_P62100 [chloroplast] + 0.00138054 prot_P62109 [chloroplast] + 0.00172321 prot_P62113 [chloroplast] -> O2, oxygen [chloroplast] + 4 H+, proton [thylakoidLumen] + 2 Plastoquinol-9 [chloroplast]
   Genes: ATTanz_1_CG10110 and ATTanz_1_CG10590 and ATTanz_1_CG11030 and ATTanz_1_CG11040 and ATTanz_1_1G15490 and ATTanz_1_1G42390 and ATTanz_1_1G59910 and ATTanz_1_1G70640 and ATTanz_1_2G14190 and ATTanz_1_2G29960 and ATTanz_1_3G30260 and ATTanz_1_4G14150 and ATTanz_1_5G66040 and AtCg00070 and AtCg00080 and AtCg00220 and AtCg00270 and AtCg00300 and AtCg00550 and AtCg00560 and AtCg00570 and AtCg00580 and AtCg00690 and AtCg00700

1378. photosystem II (PSII_h_EXP_2179), EC 1.10.3.9
   2 H2O, water [chloroplast] + 4 H+, proton [chloroplast] + 4 Photon [chloroplast] + 2 Plastoquinone-9 [chloroplast] + 0.00847227 prot_G00024 [chloroplast] + 0.00585607 prot_G00137 [chloroplast] + 0.00852701 prot_G00232 [chloroplast] + 0.0043989 prot_G00284 [chloroplast] + 0.00411388 prot_G00503 [chloroplast] + 0.00354605 prot_G00579 [chloroplast] + 0.00334461 prot_G00816 [chloroplast] + 0.00747528 prot_G01199 [chloroplast] + 0.0106338 prot_G01365 [chloroplast] + 0.0033811 prot_G01636 [chloroplast] + 0.0266649 prot_G01698 [chloroplast] + 0.0170967 prot_G01717 [chloroplast] + 0.0118793 prot_G01726 [chloroplast] + 0.0144323 prot_P56761 [chloroplast] + 0.00342562 prot_P56779 [chloroplast] + 0.00150243 prot_P56781 [chloroplast] + 0.0025454 prot_P56782 [chloroplast] + 0.00239724 prot_P56790 [chloroplast] + 0.00163125 prot_P60129 [chloroplast] + 0.00139477 prot_P61839 [chloroplast] + 0.00161446 prot_P62095 [chloroplast] + 0.00152104 prot_P62100 [chloroplast] + 0.00138054 prot_P62109 [chloroplast] + 0.00172321 prot_P62113 [chloroplast] -> O2, oxygen [chloroplast] + 4 H+, proton [thylakoidLumen] + 2 Plastoquinol-9 [chloroplast]
   Genes: ATTanz_1_CG10040 and ATTanz_1_CG10540 and ATTanz_1_CG11040 and ATTanz_1_CG11150 and ATTanz_1_1G15490 and ATTanz_1_1G42390 and ATTanz_1_1G59910 and ATTanz_1_1G70640 and ATTanz_1_2G14190 and ATTanz_1_2G29960 and ATTanz_1_3G30260 and ATTanz_1_4G14150 and ATTanz_1_5G66040 and AtCg00070 and AtCg00080 and AtCg00220 and AtCg00270 and AtCg00300 and AtCg00550 and AtCg00560 and AtCg00570 and AtCg00580 and AtCg00690 and AtCg00700

1379. photosystem II (PSII_h_EXP_218), EC 1.10.3.9
   2 H2O, water [chloroplast] + 4 H+, proton [chloroplast] + 4 Photon [chloroplast] + 2 Plastoquinone-9 [chloroplast] + 0.00847227 prot_G00024 [chloroplast] + 0.00585607 prot_G00137 [chloroplast] + 0.00852701 prot_G00232 [chloroplast] + 0.0043989 prot_G00284 [chloroplast] + 0.00411388 prot_G00503 [chloroplast] + 0.00354605 prot_G00579 [chloroplast] + 0.00334461 prot_G00816 [chloroplast] + 0.00721216 prot_G01079 [chloroplast] + 0.0106338 prot_G01365 [chloroplast] + 0.0033811 prot_G01684 [chloroplast] + 0.0266649 prot_G01698 [chloroplast] + 0.0118793 prot_G01706 [chloroplast] + 0.0170967 prot_G01731 [chloroplast] + 0.0144323 prot_P56761 [chloroplast] + 0.00342562 prot_P56779 [chloroplast] + 0.00150243 prot_P56781 [chloroplast] + 0.0025454 prot_P56782 [chloroplast] + 0.00239724 prot_P56790 [chloroplast] + 0.00163125 prot_P60129 [chloroplast] + 0.00139477 prot_P61839 [chloroplast] + 0.00161446 prot_P62095 [chloroplast] + 0.00152104 prot_P62100 [chloroplast] + 0.00138054 prot_P62109 [chloroplast] + 0.00172321 prot_P62113 [chloroplast] -> O2, oxygen [chloroplast] + 4 H+, proton [thylakoidLumen] + 2 Plastoquinol-9 [chloroplast]
   Genes: ATTanz_1_CG10190 and ATTanz_1_CG10540 and ATTanz_1_CG11450 and ATTanz_1_CG11570 and ATTanz_1_1G15490 and ATTanz_1_1G42390 and ATTanz_1_1G59910 and ATTanz_1_1G70640 and ATTanz_1_2G14190 and ATTanz_1_2G29960 and ATTanz_1_3G30260 and ATTanz_1_4G28350 and ATTanz_1_5G66040 and AtCg00070 and AtCg00080 and AtCg00220 and AtCg00270 and AtCg00300 and AtCg00550 and AtCg00560 and AtCg00570 and AtCg00580 and AtCg00690 and AtCg00700

1380. photosystem II (PSII_h_EXP_2180), EC 1.10.3.9
   2 H2O, water [chloroplast] + 4 H+, proton [chloroplast] + 4 Photon [chloroplast] + 2 Plastoquinone-9 [chloroplast] + 0.00847227 prot_G00024 [chloroplast] + 0.00585607 prot_G00137 [chloroplast] + 0.00852701 prot_G00232 [chloroplast] + 0.0043989 prot_G00284 [chloroplast] + 0.00411388 prot_G00503 [chloroplast] + 0.00354605 prot_G00579 [chloroplast] + 0.00334461 prot_G00816 [chloroplast] + 0.00747528 prot_G01199 [chloroplast] + 0.0106338 prot_G01365 [chloroplast] + 0.0170967 prot_G01601 [chloroplast] + 0.0266649 prot_G01698 [chloroplast] + 0.0118793 prot_G01726 [chloroplast] + 0.0033811 prot_G01740 [chloroplast] + 0.0144323 prot_P56761 [chloroplast] + 0.00342562 prot_P56779 [chloroplast] + 0.00150243 prot_P56781 [chloroplast] + 0.0025454 prot_P56782 [chloroplast] + 0.00239724 prot_P56790 [chloroplast] + 0.00163125 prot_P60129 [chloroplast] + 0.00139477 prot_P61839 [chloroplast] + 0.00161446 prot_P62095 [chloroplast] + 0.00152104 prot_P62100 [chloroplast] + 0.00138054 prot_P62109 [chloroplast] + 0.00172321 prot_P62113 [chloroplast] -> O2, oxygen [chloroplast] + 4 H+, proton [thylakoidLumen] + 2 Plastoquinol-9 [chloroplast]
   Genes: ATTanz_1_CG10040 and ATTanz_1_CG10540 and ATTanz_1_CG11030 and ATTanz_1_CG11160 and ATTanz_1_1G15490 and ATTanz_1_1G42390 and ATTanz_1_1G59910 and ATTanz_1_1G70640 and ATTanz_1_2G14190 and ATTanz_1_2G29960 and ATTanz_1_3G30260 and ATTanz_1_4G14150 and ATTanz_1_5G66040 and AtCg00070 and AtCg00080 and AtCg00220 and AtCg00270 and AtCg00300 and AtCg00550 and AtCg00560 and AtCg00570 and AtCg00580 and AtCg00690 and AtCg00700

1381. photosystem II (PSII_h_EXP_2181), EC 1.10.3.9
   2 H2O, water [chloroplast] + 4 H+, proton [chloroplast] + 4 Photon [chloroplast] + 2 Plastoquinone-9 [chloroplast] + 0.00847227 prot_G00024 [chloroplast] + 0.00585607 prot_G00137 [chloroplast] + 0.00852701 prot_G00232 [chloroplast] + 0.0043989 prot_G00284 [chloroplast] + 0.00411388 prot_G00503 [chloroplast] + 0.00354605 prot_G00579 [chloroplast] + 0.00334461 prot_G00816 [chloroplast] + 0.00747528 prot_G01199 [chloroplast] + 0.0106338 prot_G01365 [chloroplast] + 0.0033811 prot_G01568 [chloroplast] + 0.0170967 prot_G01673 [chloroplast] + 0.0266649 prot_G01698 [chloroplast] + 0.0118793 prot_G01726 [chloroplast] + 0.0144323 prot_P56761 [chloroplast] + 0.00342562 prot_P56779 [chloroplast] + 0.00150243 prot_P56781 [chloroplast] + 0.0025454 prot_P56782 [chloroplast] + 0.00239724 prot_P56790 [chloroplast] + 0.00163125 prot_P60129 [chloroplast] + 0.00139477 prot_P61839 [chloroplast] + 0.00161446 prot_P62095 [chloroplast] + 0.00152104 prot_P62100 [chloroplast] + 0.00138054 prot_P62109 [chloroplast] + 0.00172321 prot_P62113 [chloroplast] -> O2, oxygen [chloroplast] + 4 H+, proton [thylakoidLumen] + 2 Plastoquinol-9 [chloroplast]
   Genes: ATTanz_1_CG10040 and ATTanz_1_CG10540 and ATTanz_1_CG10940 and ATTanz_1_CG11250 and ATTanz_1_1G15490 and ATTanz_1_1G42390 and ATTanz_1_1G59910 and ATTanz_1_1G70640 and ATTanz_1_2G14190 and ATTanz_1_2G29960 and ATTanz_1_3G30260 and ATTanz_1_4G14150 and ATTanz_1_5G66040 and AtCg00070 and AtCg00080 and AtCg00220 and AtCg00270 and AtCg00300 and AtCg00550 and AtCg00560 and AtCg00570 and AtCg00580 and AtCg00690 and AtCg00700

1382. photosystem II (PSII_h_EXP_2182), EC 1.10.3.9
   2 H2O, water [chloroplast] + 4 H+, proton [chloroplast] + 4 Photon [chloroplast] + 2 Plastoquinone-9 [chloroplast] + 0.00847227 prot_G00024 [chloroplast] + 0.00585607 prot_G00137 [chloroplast] + 0.00852701 prot_G00232 [chloroplast] + 0.0043989 prot_G00284 [chloroplast] + 0.00411388 prot_G00503 [chloroplast] + 0.00354605 prot_G00579 [chloroplast] + 0.00334461 prot_G00816 [chloroplast] + 0.00747528 prot_G01199 [chloroplast] + 0.0106338 prot_G01365 [chloroplast] + 0.0170967 prot_G01639 [chloroplast] + 0.0033811 prot_G01664 [chloroplast] + 0.0266649 prot_G01698 [chloroplast] + 0.0118793 prot_G01726 [chloroplast] + 0.0144323 prot_P56761 [chloroplast] + 0.00342562 prot_P56779 [chloroplast] + 0.00150243 prot_P56781 [chloroplast] + 0.0025454 prot_P56782 [chloroplast] + 0.00239724 prot_P56790 [chloroplast] + 0.00163125 prot_P60129 [chloroplast] + 0.00139477 prot_P61839 [chloroplast] + 0.00161446 prot_P62095 [chloroplast] + 0.00152104 prot_P62100 [chloroplast] + 0.00138054 prot_P62109 [chloroplast] + 0.00172321 prot_P62113 [chloroplast] -> O2, oxygen [chloroplast] + 4 H+, proton [thylakoidLumen] + 2 Plastoquinol-9 [chloroplast]
   Genes: ATTanz_1_CG10040 and ATTanz_1_CG10540 and ATTanz_1_CG10930 and ATTanz_1_CG11260 and ATTanz_1_1G15490 and ATTanz_1_1G42390 and ATTanz_1_1G59910 and ATTanz_1_1G70640 and ATTanz_1_2G14190 and ATTanz_1_2G29960 and ATTanz_1_3G30260 and ATTanz_1_4G14150 and ATTanz_1_5G66040 and AtCg00070 and AtCg00080 and AtCg00220 and AtCg00270 and AtCg00300 and AtCg00550 and AtCg00560 and AtCg00570 and AtCg00580 and AtCg00690 and AtCg00700

1383. photosystem II (PSII_h_EXP_2183), EC 1.10.3.9
   2 H2O, water [chloroplast] + 4 H+, proton [chloroplast] + 4 Photon [chloroplast] + 2 Plastoquinone-9 [chloroplast] + 0.00847227 prot_G00024 [chloroplast] + 0.00585607 prot_G00137 [chloroplast] + 0.00852701 prot_G00232 [chloroplast] + 0.0043989 prot_G00284 [chloroplast] + 0.00411388 prot_G00503 [chloroplast] + 0.00354605 prot_G00579 [chloroplast] + 0.00334461 prot_G00816 [chloroplast] + 0.00747528 prot_G01199 [chloroplast] + 0.0106338 prot_G01365 [chloroplast] + 0.0162694 prot_G01576 [chloroplast] + 0.0266649 prot_G01698 [chloroplast] + 0.0033811 prot_G01722 [chloroplast] + 0.0118793 prot_G01726 [chloroplast] + 0.0144323 prot_P56761 [chloroplast] + 0.00342562 prot_P56779 [chloroplast] + 0.00150243 prot_P56781 [chloroplast] + 0.0025454 prot_P56782 [chloroplast] + 0.00239724 prot_P56790 [chloroplast] + 0.00163125 prot_P60129 [chloroplast] + 0.00139477 prot_P61839 [chloroplast] + 0.00161446 prot_P62095 [chloroplast] + 0.00152104 prot_P62100 [chloroplast] + 0.00138054 prot_P62109 [chloroplast] + 0.00172321 prot_P62113 [chloroplast] -> O2, oxygen [chloroplast] + 4 H+, proton [thylakoidLumen] + 2 Plastoquinol-9 [chloroplast]
   Genes: ATTanz_1_CG10040 and ATTanz_1_CG10540 and ATTanz_1_CG10730 and ATTanz_1_CG11460 and ATTanz_1_1G15490 and ATTanz_1_1G42390 and ATTanz_1_1G59910 and ATTanz_1_1G70640 and ATTanz_1_2G14190 and ATTanz_1_2G29960 and ATTanz_1_3G30260 and ATTanz_1_4G14150 and ATTanz_1_5G66040 and AtCg00070 and AtCg00080 and AtCg00220 and AtCg00270 and AtCg00300 and AtCg00550 and AtCg00560 and AtCg00570 and AtCg00580 and AtCg00690 and AtCg00700

1384. photosystem II (PSII_h_EXP_2184), EC 1.10.3.9
   2 H2O, water [chloroplast] + 4 H+, proton [chloroplast] + 4 Photon [chloroplast] + 2 Plastoquinone-9 [chloroplast] + 0.00847227 prot_G00024 [chloroplast] + 0.00585607 prot_G00137 [chloroplast] + 0.00852701 prot_G00232 [chloroplast] + 0.0043989 prot_G00284 [chloroplast] + 0.00411388 prot_G00503 [chloroplast] + 0.00354605 prot_G00579 [chloroplast] + 0.00334461 prot_G00816 [chloroplast] + 0.00747528 prot_G01199 [chloroplast] + 0.0106338 prot_G01365 [chloroplast] + 0.0162694 prot_G01576 [chloroplast] + 0.0033811 prot_G01684 [chloroplast] + 0.0118793 prot_G01726 [chloroplast] + 0.014829 prot_G01779 [chloroplast] + 0.0144323 prot_P56761 [chloroplast] + 0.00342562 prot_P56779 [chloroplast] + 0.00150243 prot_P56781 [chloroplast] + 0.0025454 prot_P56782 [chloroplast] + 0.00239724 prot_P56790 [chloroplast] + 0.00163125 prot_P60129 [chloroplast] + 0.00139477 prot_P61839 [chloroplast] + 0.00161446 prot_P62095 [chloroplast] + 0.00152104 prot_P62100 [chloroplast] + 0.00138054 prot_P62109 [chloroplast] + 0.00172321 prot_P62113 [chloroplast] -> O2, oxygen [chloroplast] + 4 H+, proton [thylakoidLumen] + 2 Plastoquinol-9 [chloroplast]
   Genes: ATTanz_1_CG10040 and ATTanz_1_CG10430 and ATTanz_1_CG10730 and ATTanz_1_CG11570 and ATTanz_1_1G15490 and ATTanz_1_1G42390 and ATTanz_1_1G59910 and ATTanz_1_1G70640 and ATTanz_1_2G14190 and ATTanz_1_2G29960 and ATTanz_1_3G30260 and ATTanz_1_4G14150 and ATTanz_1_5G66040 and AtCg00070 and AtCg00080 and AtCg00220 and AtCg00270 and AtCg00300 and AtCg00550 and AtCg00560 and AtCg00570 and AtCg00580 and AtCg00690 and AtCg00700

1385. photosystem II (PSII_h_EXP_2185), EC 1.10.3.9
   2 H2O, water [chloroplast] + 4 H+, proton [chloroplast] + 4 Photon [chloroplast] + 2 Plastoquinone-9 [chloroplast] + 0.00847227 prot_G00024 [chloroplast] + 0.00585607 prot_G00137 [chloroplast] + 0.00852701 prot_G00232 [chloroplast] + 0.0043989 prot_G00284 [chloroplast] + 0.00411388 prot_G00503 [chloroplast] + 0.00354605 prot_G00579 [chloroplast] + 0.00334461 prot_G00816 [chloroplast] + 0.00747528 prot_G01199 [chloroplast] + 0.0106338 prot_G01365 [chloroplast] + 0.0033811 prot_G01568 [chloroplast] + 0.0106965 prot_G01588 [chloroplast] + 0.0170967 prot_G01601 [chloroplast] + 0.014829 prot_G01779 [chloroplast] + 0.0144323 prot_P56761 [chloroplast] + 0.00342562 prot_P56779 [chloroplast] + 0.00150243 prot_P56781 [chloroplast] + 0.0025454 prot_P56782 [chloroplast] + 0.00239724 prot_P56790 [chloroplast] + 0.00163125 prot_P60129 [chloroplast] + 0.00139477 prot_P61839 [chloroplast] + 0.00161446 prot_P62095 [chloroplast] + 0.00152104 prot_P62100 [chloroplast] + 0.00138054 prot_P62109 [chloroplast] + 0.00172321 prot_P62113 [chloroplast] -> O2, oxygen [chloroplast] + 4 H+, proton [thylakoidLumen] + 2 Plastoquinol-9 [chloroplast]
   Genes: ATTanz_1_CG10360 and ATTanz_1_CG10430 and ATTanz_1_CG10940 and ATTanz_1_CG11030 and ATTanz_1_1G15490 and ATTanz_1_1G42390 and ATTanz_1_1G59910 and ATTanz_1_1G70640 and ATTanz_1_2G14190 and ATTanz_1_2G29960 and ATTanz_1_3G30260 and ATTanz_1_4G14150 and ATTanz_1_5G66040 and AtCg00070 and AtCg00080 and AtCg00220 and AtCg00270 and AtCg00300 and AtCg00550 and AtCg00560 and AtCg00570 and AtCg00580 and AtCg00690 and AtCg00700

1386. photosystem II (PSII_h_EXP_2186), EC 1.10.3.9
   2 H2O, water [chloroplast] + 4 H+, proton [chloroplast] + 4 Photon [chloroplast] + 2 Plastoquinone-9 [chloroplast] + 0.00847227 prot_G00024 [chloroplast] + 0.00585607 prot_G00137 [chloroplast] + 0.00852701 prot_G00232 [chloroplast] + 0.0043989 prot_G00284 [chloroplast] + 0.00411388 prot_G00503 [chloroplast] + 0.00354605 prot_G00579 [chloroplast] + 0.00334461 prot_G00816 [chloroplast] + 0.00747528 prot_G01199 [chloroplast] + 0.0106338 prot_G01365 [chloroplast] + 0.0106965 prot_G01588 [chloroplast] + 0.0033811 prot_G01636 [chloroplast] + 0.0170967 prot_G01639 [chloroplast] + 0.014829 prot_G01779 [chloroplast] + 0.0144323 prot_P56761 [chloroplast] + 0.00342562 prot_P56779 [chloroplast] + 0.00150243 prot_P56781 [chloroplast] + 0.0025454 prot_P56782 [chloroplast] + 0.00239724 prot_P56790 [chloroplast] + 0.00163125 prot_P60129 [chloroplast] + 0.00139477 prot_P61839 [chloroplast] + 0.00161446 prot_P62095 [chloroplast] + 0.00152104 prot_P62100 [chloroplast] + 0.00138054 prot_P62109 [chloroplast] + 0.00172321 prot_P62113 [chloroplast] -> O2, oxygen [chloroplast] + 4 H+, proton [thylakoidLumen] + 2 Plastoquinol-9 [chloroplast]
   Genes: ATTanz_1_CG10360 and ATTanz_1_CG10430 and ATTanz_1_CG10930 and ATTanz_1_CG11040 and ATTanz_1_1G15490 and ATTanz_1_1G42390 and ATTanz_1_1G59910 and ATTanz_1_1G70640 and ATTanz_1_2G14190 and ATTanz_1_2G29960 and ATTanz_1_3G30260 and ATTanz_1_4G14150 and ATTanz_1_5G66040 and AtCg00070 and AtCg00080 and AtCg00220 and AtCg00270 and AtCg00300 and AtCg00550 and AtCg00560 and AtCg00570 and AtCg00580 and AtCg00690 and AtCg00700

1387. photosystem II (PSII_h_EXP_2187), EC 1.10.3.9
   2 H2O, water [chloroplast] + 4 H+, proton [chloroplast] + 4 Photon [chloroplast] + 2 Plastoquinone-9 [chloroplast] + 0.00847227 prot_G00024 [chloroplast] + 0.00585607 prot_G00137 [chloroplast] + 0.00852701 prot_G00232 [chloroplast] + 0.0043989 prot_G00284 [chloroplast] + 0.00411388 prot_G00503 [chloroplast] + 0.00354605 prot_G00579 [chloroplast] + 0.00334461 prot_G00816 [chloroplast] + 0.00747528 prot_G01199 [chloroplast] + 0.0106338 prot_G01365 [chloroplast] + 0.0033811 prot_G01568 [chloroplast] + 0.0118793 prot_G01589 [chloroplast] + 0.0170967 prot_G01639 [chloroplast] + 0.0266649 prot_G01696 [chloroplast] + 0.0144323 prot_P56761 [chloroplast] + 0.00342562 prot_P56779 [chloroplast] + 0.00150243 prot_P56781 [chloroplast] + 0.0025454 prot_P56782 [chloroplast] + 0.00239724 prot_P56790 [chloroplast] + 0.00163125 prot_P60129 [chloroplast] + 0.00139477 prot_P61839 [chloroplast] + 0.00161446 prot_P62095 [chloroplast] + 0.00152104 prot_P62100 [chloroplast] + 0.00138054 prot_P62109 [chloroplast] + 0.00172321 prot_P62113 [chloroplast] -> O2, oxygen [chloroplast] + 4 H+, proton [thylakoidLumen] + 2 Plastoquinol-9 [chloroplast]
   Genes: ATTanz_1_CG10300 and ATTanz_1_CG10590 and ATTanz_1_CG10930 and ATTanz_1_CG10940 and ATTanz_1_1G15490 and ATTanz_1_1G42390 and ATTanz_1_1G59910 and ATTanz_1_1G70640 and ATTanz_1_2G14190 and ATTanz_1_2G29960 and ATTanz_1_3G30260 and ATTanz_1_4G14150 and ATTanz_1_5G66040 and AtCg00070 and AtCg00080 and AtCg00220 and AtCg00270 and AtCg00300 and AtCg00550 and AtCg00560 and AtCg00570 and AtCg00580 and AtCg00690 and AtCg00700

1388. photosystem II (PSII_h_EXP_2188), EC 1.10.3.9
   2 H2O, water [chloroplast] + 4 H+, proton [chloroplast] + 4 Photon [chloroplast] + 2 Plastoquinone-9 [chloroplast] + 0.00847227 prot_G00024 [chloroplast] + 0.00585607 prot_G00137 [chloroplast] + 0.00852701 prot_G00232 [chloroplast] + 0.0043989 prot_G00284 [chloroplast] + 0.00411388 prot_G00503 [chloroplast] + 0.00354605 prot_G00579 [chloroplast] + 0.00334461 prot_G00816 [chloroplast] + 0.00747528 prot_G01199 [chloroplast] + 0.0106338 prot_G01365 [chloroplast] + 0.0170967 prot_G01601 [chloroplast] + 0.0266649 prot_G01619 [chloroplast] + 0.0033811 prot_G01636 [chloroplast] + 0.0118793 prot_G01706 [chloroplast] + 0.0144323 prot_P56761 [chloroplast] + 0.00342562 prot_P56779 [chloroplast] + 0.00150243 prot_P56781 [chloroplast] + 0.0025454 prot_P56782 [chloroplast] + 0.00239724 prot_P56790 [chloroplast] + 0.00163125 prot_P60129 [chloroplast] + 0.00139477 prot_P61839 [chloroplast] + 0.00161446 prot_P62095 [chloroplast] + 0.00152104 prot_P62100 [chloroplast] + 0.00138054 prot_P62109 [chloroplast] + 0.00172321 prot_P62113 [chloroplast] -> O2, oxygen [chloroplast] + 4 H+, proton [thylakoidLumen] + 2 Plastoquinol-9 [chloroplast]
   Genes: ATTanz_1_CG10190 and ATTanz_1_CG10500 and ATTanz_1_CG11030 and ATTanz_1_CG11040 and ATTanz_1_1G15490 and ATTanz_1_1G42390 and ATTanz_1_1G59910 and ATTanz_1_1G70640 and ATTanz_1_2G14190 and ATTanz_1_2G29960 and ATTanz_1_3G30260 and ATTanz_1_4G14150 and ATTanz_1_5G66040 and AtCg00070 and AtCg00080 and AtCg00220 and AtCg00270 and AtCg00300 and AtCg00550 and AtCg00560 and AtCg00570 and AtCg00580 and AtCg00690 and AtCg00700

1389. photosystem II (PSII_h_EXP_2189), EC 1.10.3.9
   2 H2O, water [chloroplast] + 4 H+, proton [chloroplast] + 4 Photon [chloroplast] + 2 Plastoquinone-9 [chloroplast] + 0.00847227 prot_G00024 [chloroplast] + 0.00585607 prot_G00137 [chloroplast] + 0.00852701 prot_G00232 [chloroplast] + 0.0043989 prot_G00284 [chloroplast] + 0.00411388 prot_G00503 [chloroplast] + 0.00354605 prot_G00579 [chloroplast] + 0.00334461 prot_G00816 [chloroplast] + 0.00747528 prot_G01199 [chloroplast] + 0.0106338 prot_G01365 [chloroplast] + 0.0033811 prot_G01636 [chloroplast] + 0.0170967 prot_G01673 [chloroplast] + 0.0118793 prot_G01726 [chloroplast] + 0.014829 prot_G01779 [chloroplast] + 0.0144323 prot_P56761 [chloroplast] + 0.00342562 prot_P56779 [chloroplast] + 0.00150243 prot_P56781 [chloroplast] + 0.0025454 prot_P56782 [chloroplast] + 0.00239724 prot_P56790 [chloroplast] + 0.00163125 prot_P60129 [chloroplast] + 0.00139477 prot_P61839 [chloroplast] + 0.00161446 prot_P62095 [chloroplast] + 0.00152104 prot_P62100 [chloroplast] + 0.00138054 prot_P62109 [chloroplast] + 0.00172321 prot_P62113 [chloroplast] -> O2, oxygen [chloroplast] + 4 H+, proton [thylakoidLumen] + 2 Plastoquinol-9 [chloroplast]
   Genes: ATTanz_1_CG10040 and ATTanz_1_CG10430 and ATTanz_1_CG11040 and ATTanz_1_CG11250 and ATTanz_1_1G15490 and ATTanz_1_1G42390 and ATTanz_1_1G59910 and ATTanz_1_1G70640 and ATTanz_1_2G14190 and ATTanz_1_2G29960 and ATTanz_1_3G30260 and ATTanz_1_4G14150 and ATTanz_1_5G66040 and AtCg00070 and AtCg00080 and AtCg00220 and AtCg00270 and AtCg00300 and AtCg00550 and AtCg00560 and AtCg00570 and AtCg00580 and AtCg00690 and AtCg00700

1390. photosystem II (PSII_h_EXP_219), EC 1.10.3.9
   2 H2O, water [chloroplast] + 4 H+, proton [chloroplast] + 4 Photon [chloroplast] + 2 Plastoquinone-9 [chloroplast] + 0.00847227 prot_G00024 [chloroplast] + 0.00585607 prot_G00137 [chloroplast] + 0.00852701 prot_G00232 [chloroplast] + 0.0043989 prot_G00284 [chloroplast] + 0.00411388 prot_G00503 [chloroplast] + 0.00354605 prot_G00579 [chloroplast] + 0.00334461 prot_G00816 [chloroplast] + 0.00721216 prot_G01079 [chloroplast] + 0.0106338 prot_G01365 [chloroplast] + 0.0106965 prot_G01588 [chloroplast] + 0.0170967 prot_G01673 [chloroplast] + 0.0033811 prot_G01684 [chloroplast] + 0.0266649 prot_G01698 [chloroplast] + 0.0144323 prot_P56761 [chloroplast] + 0.00342562 prot_P56779 [chloroplast] + 0.00150243 prot_P56781 [chloroplast] + 0.0025454 prot_P56782 [chloroplast] + 0.00239724 prot_P56790 [chloroplast] + 0.00163125 prot_P60129 [chloroplast] + 0.00139477 prot_P61839 [chloroplast] + 0.00161446 prot_P62095 [chloroplast] + 0.00152104 prot_P62100 [chloroplast] + 0.00138054 prot_P62109 [chloroplast] + 0.00172321 prot_P62113 [chloroplast] -> O2, oxygen [chloroplast] + 4 H+, proton [thylakoidLumen] + 2 Plastoquinol-9 [chloroplast]
   Genes: ATTanz_1_CG10360 and ATTanz_1_CG10540 and ATTanz_1_CG11250 and ATTanz_1_CG11570 and ATTanz_1_1G15490 and ATTanz_1_1G42390 and ATTanz_1_1G59910 and ATTanz_1_1G70640 and ATTanz_1_2G14190 and ATTanz_1_2G29960 and ATTanz_1_3G30260 and ATTanz_1_4G28350 and ATTanz_1_5G66040 and AtCg00070 and AtCg00080 and AtCg00220 and AtCg00270 and AtCg00300 and AtCg00550 and AtCg00560 and AtCg00570 and AtCg00580 and AtCg00690 and AtCg00700